Ubiquinone and other terpenoid-quinone biosynthesis in Blautia producta DSM 2950
Subsystem of AGORA 1.03 Blautia producta DSM 2950, a genome-scale metabolic model of Blautia producta DSM 2950. It holds 13 reactions.

reaction | equation | compartment | EC | gene rule | PMID
Chorismate pyruvate lyase | chorismate => 4-hydroxybenzoate + pyruvate | cytosol | 4.1.3.40 | - | -
Hydroxybenzoate octaprenyltransferase | 4-hydroxybenzoate + all-trans-Octaprenyl diphosphate => 3-Octaprenyl-4-hydroxybenzoate + Diphosphate | cytosol | 2.5.1.39 | - | -
Octaprenyl-hydroxybenzoate decarboxylase | 3-Octaprenyl-4-hydroxybenzoate + H+ => 2-Octaprenylphenol + CO2 | cytosol | 4.1.1.98 | - | -
2-Octaprenylphenol hydroxylase (anaerobic) | 2-Octaprenylphenol + 2 ATP + 3 H2O + NAD+ => 2-Octaprenyl-6-hydroxyphenol + 2 ADP + 3 H+ + NADH + 2 phosphate | cytosol | - | - | -
2-octaprenyl-6-hydroxyphenol methylase | 2-Octaprenyl-6-hydroxyphenol + S-Adenosyl-L-methionine => 2-Octaprenyl-6-methoxyphenol + S-Adenosyl-L-homocysteine + H+ | cytosol | 2.1.1.222 | - | -
2-octaprenyl-6-methoxyphenol hydroxylase (anaerobic) | 2-Octaprenyl-6-methoxyphenol + 2 ATP + 3 H2O + NAD+ => 2-Octaprenyl-6-methoxy-1,4-benzoquinol + 2 ADP + 3 H+ + NADH + 2 phosphate | cytosol | - | - | -
2-Octaprenyl-6-methoxy-benzoquinol methylase | 2-Octaprenyl-6-methoxy-1,4-benzoquinol + S-Adenosyl-L-methionine => 2-Octaprenyl-3-methyl-6-methoxy- 1,4-benzoquinol + S-Adenosyl-L-homocysteine + H+ | cytosol | 2.1.1.201 | - | -
2-Octaprenyl-3-methyl-6-methoxy-1,4-benzoquinol hydroxylase (anaerobic) | 2-Octaprenyl-3-methyl-6-methoxy- 1,4-benzoquinol + 2 ATP + 3 H2O + NAD+ => 2-Octaprenyl-3-methyl-5-hydroxy-6-methoxy-1,4-benzoquinol + 2 ADP + 3 H+ + NADH + 2 phosphate | cytosol | - | - | -
3-Dimethylubiquinonol 3-methyltransferase | 2-Octaprenyl-3-methyl-5-hydroxy-6-methoxy-1,4-benzoquinol + S-Adenosyl-L-methionine => S-Adenosyl-L-homocysteine + H+ + Ubiquinol-8 | cytosol | 2.1.1.64 | - | -
S-adenosylmethione:2-demthylmenaquinone methyltransferase (menaquinone 7), reversed | S-Adenosyl-L-homocysteine + H+ + Menaquinone 7 => 2-Demethylmenaquinone 7 + S-Adenosyl-L-methionine | cytosol | - | - | -
1,4-dihydroxy-2-naphthoate polyprenyltransferase | 2-Demethylmenaquinone 7 + CO2 + NADH + Diphosphate => 1,4-Dihydroxy-2-naphthoate + all-trans-Heptaprenyl diphosphate + NAD+ | cytosol | - | - | -
1,4-dihydroxy-2-naphthoate octaprenyltransferase | 1,4-Dihydroxy-2-naphthoate + H+ + all-trans-Octaprenyl diphosphate => 2-Demethylmenaquinol 8 + CO2 + Diphosphate | cytosol | 2.5.1.74 | - | -
S-adenosylmethione:2-demthylmenaquinone methyltransferase (menaquinone 8) | 2-Demethylmenaquinone 8 + S-Adenosyl-L-methionine <=> S-Adenosyl-L-homocysteine + H+ + Menaquinone 8 | cytosol | - | - | -